# Nucleotide metabolism - Frateuria soli
KEGG pathway fsg01232
Organism: Frateuria soli (Prokaryotes > Bacteria > other Gammaproteobacteria > Frateuria)
Derived from the reference map by orthology, which does not show that the pathway is active here.
Class: Pathway map

Deoxyribonucleotide biosynthesis, ADP/GDP/CDP/UDP => dATP/dGTP/dCTP/dUTP (module M00053, complete in this genome)
Step 1: ADP => dADP. dADP + Thioredoxin disulfide + H2O <=> Thioredoxin + ADP (R02017, EC 1.17.4.1). Catalysed by ribonucleoside-diphosphate reductase alpha chain: LQ771_12820, LQ771_15775; ribonucleoside-diphosphate reductase beta chain: LQ771_15765.
Step 2: dADP <=> dATP. ATP + dADP <=> ADP + dATP (R01137, EC 2.7.4.6). Catalysed by nucleoside-diphosphate kinase: ndk (LQ771_07420).
Step 3: New starting compound: GDP => dGDP. dGDP + Thioredoxin disulfide + H2O <=> GDP + Thioredoxin (R02019, EC 1.17.4.1). Catalysed by ribonucleoside-diphosphate reductase alpha chain: LQ771_12820, LQ771_15775; ribonucleoside-diphosphate reductase beta chain: LQ771_15765.
Step 4: dGDP <=> dGTP. ATP + dGDP <=> ADP + dGTP (R01857, EC 2.7.4.6). Catalysed by nucleoside-diphosphate kinase: ndk.
Step 5: New starting compound: CDP => dCDP. dCDP + Thioredoxin disulfide + H2O <=> Thioredoxin + CDP (R02024, EC 1.17.4.1). Catalysed by ribonucleoside-diphosphate reductase alpha chain: LQ771_12820, LQ771_15775; ribonucleoside-diphosphate reductase beta chain: LQ771_15765.
Step 6: dCDP <=> dCTP. ATP + dCDP <=> ADP + dCTP (R02326, EC 2.7.4.6). Catalysed by nucleoside-diphosphate kinase: ndk.
Step 7: New starting compound: UDP <=> dUDP. dUDP + Thioredoxin disulfide + H2O <=> Thioredoxin + UDP (R02018, EC 1.17.4.1). Catalysed by ribonucleoside-diphosphate reductase alpha chain: LQ771_12820, LQ771_15775; ribonucleoside-diphosphate reductase beta chain: LQ771_15765.
Step 8: dUDP <=> dUTP. ATP + dUDP <=> ADP + dUTP (R02331, EC 2.7.4.6). Catalysed by nucleoside-diphosphate kinase: ndk.

Pyrimidine deoxyribonucleotide biosynthesis, UDP => dTTP (module M00938, complete in this genome)
Step 1: UDP <=> dUDP. Reaction R02018 (LQ771_12820, LQ771_15775, LQ771_15765), as in step 7 of module M00053.
Step 2: dUDP <=> dUTP. Reaction R02331 (ndk), as in step 8 of module M00053.
Step 3: dUTP => dUMP. dUTP + H2O <=> dUMP + Diphosphate (R02100, EC 3.6.1.23). Catalysed by dUTP diphosphatase: dut (LQ771_14615).
Step 4: dUMP => dTMP. dUMP + 5,10-Methylenetetrahydrofolate <=> Dihydrofolate + dTMP (R02101, EC 2.1.1.45). Catalysed by thymidylate synthase: LQ771_10620.
Step 5: dTMP => dTDP. ATP + dTMP <=> ADP + dTDP (R02094, EC 2.7.4.9). Catalysed by dTMP kinase: tmk (LQ771_08755).
Step 6: dTDP <=> dTTP. ATP + dTDP <=> ADP + dTTP (R02093, EC 2.7.4.6). Catalysed by nucleoside-diphosphate kinase: ndk.

Guanine ribonucleotide biosynthesis, IMP => GDP,GTP (module M00050, complete in this genome)
Step 1: IMP => Xanthosine 5'-phosphate. IMP + NAD+ + H2O <=> Xanthosine 5'-phosphate + NADH + H+ (R01130, EC 1.1.1.205). Catalysed by IMP dehydrogenase: guaB (LQ771_07375).
Step 2: Xanthosine 5'-phosphate => GMP. ATP + Xanthosine 5'-phosphate + Ammonia <=> AMP + Diphosphate + GMP (R01230, EC 6.3.5.2). Catalysed by GMP synthase (glutamine-hydrolysing): guaA (LQ771_07370), LQ771_14530. Alternatively: ATP + Xanthosine 5'-phosphate + L-Glutamine + H2O <=> AMP + Diphosphate + GMP + L-Glutamate (R01231, EC 6.3.5.2). Catalysed by GMP synthase (glutamine-hydrolysing): guaA, LQ771_14530.
Step 3: GMP <=> GDP. ATP + GMP <=> ADP + GDP (R00332, EC 2.7.4.8). Catalysed by guanylate kinase: gmk (LQ771_00975).
Step 4: GDP <=> GTP. ATP + GDP <=> ADP + GTP (R00330, EC 2.7.4.6). Catalysed by nucleoside-diphosphate kinase: ndk.

Pyrimidine ribonucleotide biosynthesis, UMP => UDP/UTP,CDP/CTP (module M00052, complete in this genome)
Step 1: UMP <=> UDP. ATP + UMP <=> ADP + UDP (R00158, EC 2.7.4.22). Catalysed by uridylate kinase: pyrH (LQ771_11385).
Step 2: UDP <=> UTP. ATP + UDP <=> ADP + UTP (R00156, EC 2.7.4.6). Catalysed by nucleoside-diphosphate kinase: ndk.
Step 3: UTP => CTP. ATP + UTP + Ammonia <=> ADP + Orthophosphate + CTP (R00571, EC 6.3.4.2). Catalysed by CTP synthase: LQ771_06135. Alternatively: ATP + UTP + L-Glutamine + H2O <=> ADP + Orthophosphate + CTP + L-Glutamate (R00573, EC 6.3.4.2). Catalysed by CTP synthase: LQ771_06135.
Step 4: CTP <=> CDP. ATP + CDP <=> ADP + CTP (R00570, EC 2.7.4.6). Catalysed by nucleoside-diphosphate kinase: ndk.

Adenine ribonucleotide biosynthesis, IMP => ADP,ATP (module M00049, complete in this genome)
Step 1: IMP => N6-(1,2-Dicarboxyethyl)-AMP. GTP + IMP + L-Aspartate <=> GDP + Orthophosphate + N6-(1,2-Dicarboxyethyl)-AMP (R01135, EC 6.3.4.4). Catalysed by adenylosuccinate synthase: LQ771_09405.
Step 2: N6-(1,2-Dicarboxyethyl)-AMP => AMP. N6-(1,2-Dicarboxyethyl)-AMP <=> Fumarate + AMP (R01083, EC 4.3.2.2). Catalysed by adenylosuccinate lyase: purB (LQ771_08490).
Step 3: AMP <=> ADP. ATP + AMP <=> 2 ADP (R00127, EC 2.7.4.3). Catalysed by adenylate kinase: LQ771_13045.
Step 4: ADP <=> ATP. ATP + NDP <=> ADP + Nucleoside triphosphate (R00331, EC 2.7.4.6). Catalysed by nucleoside-diphosphate kinase: ndk.

Adenine ribonucleotide degradation, AMP => Urate (module M00958, partly present)
Step 1: AMP => IMP. Reaction R00181. No gene is listed for this step.
Step 2: IMP => Inosine. IMP + H2O <=> Inosine + Orthophosphate (R01126, EC 3.1.3.5). Catalysed by 5'-nucleotidase: LQ771_04445; 5'/3'-nucleotidase: surE (LQ771_06180).
Step 3: From the substrate of step 1: AMP => Adenosine. AMP + H2O <=> Adenosine + Orthophosphate (R00183, EC 3.1.3.5). Catalysed by 5'-nucleotidase: LQ771_04445; 5'/3'-nucleotidase: surE.
Step 4: Adenosine => Inosine. Adenosine + H2O <=> Inosine + Ammonia (R01560, EC 3.5.4.4). Catalysed by purine-nucleoside/S-methyl-5'-thioadenosine phosphorylase / adenosine deaminase: pgeF (LQ771_11730).
Step 5: Inosine <=> Hypoxanthine. Inosine + Orthophosphate <=> Hypoxanthine + alpha-D-Ribose 1-phosphate (R01863, EC 2.4.2.1). Catalysed by purine-nucleoside/S-methyl-5'-thioadenosine phosphorylase / adenosine deaminase: pgeF.
Step 6: Hypoxanthine => Xanthine. Reaction R01768 or R01769. No gene is listed for this step.
Step 7: Xanthine => Urate. Reaction R02103 or R02107. No gene is listed for this step.

Guanine ribonucleotide degradation, GMP => Urate (module M00959, partly present)
Step 1: GMP => Guanosine. GMP + H2O <=> Guanosine + Orthophosphate (R01227, EC 3.1.3.5). Catalysed by 5'-nucleotidase: LQ771_04445; 5'/3'-nucleotidase: surE.
Step 2: Guanosine <=> Guanine. Guanosine + Orthophosphate <=> Guanine + alpha-D-Ribose 1-phosphate (R02147, EC 2.4.2.1). Catalysed by purine-nucleoside/S-methyl-5'-thioadenosine phosphorylase / adenosine deaminase: pgeF.
Step 3: Guanine => Xanthine. Reaction R01676. No gene is listed for this step.
Step 4: Xanthine => Urate. Reaction R02103 or R02107. No gene is listed for this step.

Further reactions
  AMP => Adenine. AMP + H2O <=> Adenine + D-Ribose 5-phosphate (R00182, EC 3.2.2.4). Catalysed by AMP nucleosidase: LQ771_00345; pyrimidine/purine-5'-nucleotide nucleosidase: ppnN (LQ771_03965).
  Adenine <=> AMP. AMP + Diphosphate <=> Adenine + 5-Phospho-alpha-D-ribose 1-diphosphate (R00190, EC 2.4.2.7). Catalysed by adenine phosphoribosyltransferase: LQ771_02050.
  Hypoxanthine => IMP. IMP + Diphosphate <=> Hypoxanthine + 5-Phospho-alpha-D-ribose 1-diphosphate (R01132, EC 2.4.2.8). Catalysed by hypoxanthine phosphoribosyltransferase: LQ771_07900.
  dGMP => Deoxyguanosine. dGMP + H2O <=> Deoxyguanosine + Orthophosphate (R01968, EC 3.1.3.5). Catalysed by 5'-nucleotidase: LQ771_04445; 5'/3'-nucleotidase: surE.
  Guanine => GMP. GMP + Diphosphate <=> Guanine + 5-Phospho-alpha-D-ribose 1-diphosphate (R01229, EC 2.4.2.8). Catalysed by hypoxanthine phosphoribosyltransferase: LQ771_07900.
  dGMP <=> dGDP. ATP + dGMP <=> ADP + dGDP (R02090, EC 2.7.4.8). Catalysed by guanylate kinase: gmk.
  CMP => Cytosine. CMP + H2O <=> Cytosine + D-Ribose 5-phosphate (R00510, EC 3.2.2.10). Catalysed by pyrimidine/purine-5'-nucleotide nucleosidase: ppnN.
  Uracil => UMP. UMP + Diphosphate <=> Uracil + 5-Phospho-alpha-D-ribose 1-diphosphate (R00966, EC 2.4.2.9). Catalysed by uracil phosphoribosyltransferase: upp (LQ771_10550).
  UMP => Uridine. UMP + H2O <=> Uridine + Orthophosphate (R00963, EC 3.1.3.5). Catalysed by 5'-nucleotidase: LQ771_04445; 5'/3'-nucleotidase: surE.
  UMP => Uracil. UMP + H2O <=> Uracil + D-Ribose 5-phosphate (R12955, EC 3.2.2.10). Catalysed by pyrimidine/purine-5'-nucleotide nucleosidase: ppnN.
  CMP => Cytidine. CMP + H2O <=> Cytidine + Orthophosphate (R00511, EC 3.1.3.5). Catalysed by 5'-nucleotidase: LQ771_04445; 5'/3'-nucleotidase: surE.
  CMP <=> CDP. ATP + CMP <=> ADP + CDP (R00512, EC 2.7.4.25). Catalysed by CMP/dCMP kinase: cmk (LQ771_05840).
  Cytidine => Uridine. Cytidine + H2O <=> Uridine + Ammonia (R01878, EC 3.5.4.5). Catalysed by cytidine deaminase: cdd (LQ771_02945).
  dUMP => dUDP. ATP + dUMP <=> ADP + dUDP (R02098, EC 2.7.4.9). Catalysed by dTMP kinase: tmk.
  dUMP => Deoxyuridine. dUMP + H2O <=> Deoxyuridine + Orthophosphate (R02102, EC 3.1.3.5). Catalysed by 5'-nucleotidase: LQ771_04445; 5'/3'-nucleotidase: surE.
  Deoxyuridine => dUMP. ATP + Deoxyuridine <=> ADP + dUMP (R02099, EC 2.7.1.21). Catalysed by thymidine kinase: LQ771_13800.
  dCMP => Deoxycytidine. dCMP + H2O <=> Deoxycytidine + Orthophosphate (R01664, EC 3.1.3.5). Catalysed by 5'-nucleotidase: LQ771_04445; 5'/3'-nucleotidase: surE.
  dCMP <=> dCDP. ATP + dCMP <=> ADP + dCDP (R01665, EC 2.7.4.25). Catalysed by CMP/dCMP kinase: cmk.
  Deoxycytidine => Deoxyuridine. Deoxycytidine + H2O <=> Deoxyuridine + Ammonia (R02485, EC 3.5.4.5). Catalysed by cytidine deaminase: cdd.
  dCTP => dUTP. dCTP + H2O <=> dUTP + Ammonia (R02325, EC 3.5.4.13). Catalysed by dCTP deaminase: dcd (LQ771_05195).
  dTMP => Thymidine. dTMP + H2O <=> Thymidine + Orthophosphate (R01569, EC 3.1.3.5). Catalysed by 5'-nucleotidase: LQ771_04445; 5'/3'-nucleotidase: surE.
  Thymidine => dTMP. ATP + Thymidine <=> ADP + dTMP (R01567, EC 2.7.1.21). Catalysed by thymidine kinase: LQ771_13800.
  dTMP => Thymine. dTMP + H2O <=> Thymine + 2-Deoxy-D-ribose 1-phosphate (R12956, EC 3.2.2.10). Catalysed by pyrimidine/purine-5'-nucleotide nucleosidase: ppnN.
  Thymidine <=> Thymine. Thymidine + Orthophosphate <=> Thymine + 2-Deoxy-D-ribose 1-phosphate (R01570, EC 2.4.2.4). Catalysed by thymidine phosphorylase: LQ771_07170.
  dTTP => dTMP. dTTP + H2O <=> dTMP + Diphosphate (R11323, EC 3.6.1.9, 3.6.1.-). Catalysed by nucleoside triphosphate diphosphatase: mazG (LQ771_03655); nucleoside triphosphate pyrophosphatase: LQ771_09835.
  Adenosine <=> AMP. ATP + Adenosine <=> ADP + AMP (R00185, EC 2.7.1.20). Catalysed by adenosine kinase: LQ771_12925.
  Adenosine <=> Adenine. Adenosine + Orthophosphate <=> Adenine + alpha-D-Ribose 1-phosphate (R01561, EC 2.4.2.1). Catalysed by purine-nucleoside/S-methyl-5'-thioadenosine phosphorylase / adenosine deaminase: pgeF.
  Xanthine => Xanthosine 5'-phosphate. Xanthosine 5'-phosphate + Diphosphate <=> Xanthine + 5-Phospho-alpha-D-ribose 1-diphosphate (R02142, EC 2.4.2.8). Catalysed by hypoxanthine phosphoribosyltransferase: LQ771_07900.
  Xanthosine 5'-phosphate => Xanthosine. Xanthosine 5'-phosphate + H2O <=> Xanthosine + Orthophosphate (R02719, EC 3.1.3.5). Catalysed by 5'-nucleotidase: LQ771_04445; 5'/3'-nucleotidase: surE.
  ATP => AMP. ATP + H2O <=> AMP + Diphosphate (R00087, EC 3.6.1.9). Catalysed by nucleoside triphosphate diphosphatase: mazG.
  GTP => GMP. GTP + H2O <=> GMP + Diphosphate (R00426, EC 3.6.1.9). Catalysed by nucleoside triphosphate diphosphatase: mazG.
  UTP => UMP. UTP + H2O <=> UMP + Diphosphate (R00662, EC 3.6.1.9, 3.6.1.-). Catalysed by nucleoside triphosphate diphosphatase: mazG; nucleoside triphosphate pyrophosphatase: LQ771_09835.
  CTP => CMP. CTP + H2O <=> CMP + Diphosphate (R00515, EC 3.6.1.9, 3.6.1.-). Catalysed by nucleoside triphosphate diphosphatase: mazG; nucleoside triphosphate pyrophosphatase: LQ771_09835.
  XTP => Xanthosine 5'-phosphate. XTP + H2O <=> Xanthosine 5'-phosphate + Diphosphate (R02720, EC 3.6.1.66). Catalysed by XTP/dITP diphosphohydrolase: rdgB (LQ771_00900).
  dIDP <=> dITP. ATP + dIDP <=> ADP + dITP (R03530, EC 2.7.4.6). Catalysed by nucleoside-diphosphate kinase: ndk.
  dITP => 2'-Deoxyinosine 5'-phosphate. dITP + H2O <=> 2'-Deoxyinosine 5'-phosphate + Diphosphate (R03531, EC 3.6.1.66). Catalysed by XTP/dITP diphosphohydrolase: rdgB.
  2'-Deoxyinosine 5'-phosphate => Deoxyinosine. 2'-Deoxyinosine 5'-phosphate + H2O <=> Deoxyinosine + Orthophosphate (R12958, EC 3.1.3.5). Catalysed by 5'-nucleotidase: LQ771_04445; 5'/3'-nucleotidase: surE.
  IDP <=> ITP. ATP + IDP <=> ADP + ITP (R00722, EC 2.7.4.6). Catalysed by nucleoside-diphosphate kinase: ndk.
  dAMP <=> dADP. ATP + dAMP <=> ADP + dADP (R01547, EC 2.7.4.3). Catalysed by adenylate kinase: LQ771_13045.
  dAMP => Deoxyadenosine. dAMP + H2O <=> Deoxyadenosine + Orthophosphate (R02088, EC 3.1.3.5). Catalysed by 5'-nucleotidase: LQ771_04445; 5'/3'-nucleotidase: surE.

Modules complete in this genome
  Adenine ribonucleotide biosynthesis, IMP => ADP,ATP (M00049)
  Guanine ribonucleotide biosynthesis, IMP => GDP,GTP (M00050)
  Pyrimidine ribonucleotide biosynthesis, UMP => UDP/UTP,CDP/CTP (M00052)
  Deoxyribonucleotide biosynthesis, ADP/GDP/CDP/UDP => dATP/dGTP/dCTP/dUTP (M00053)
  Pyrimidine deoxyribonucleotide biosynthesis, UDP => dTTP (M00938)
